Nicotinate and nicotinamide metabolism - Bdellovibrio bacteriovorus W
KEGG pathway bbw00760
Organism: Bdellovibrio bacteriovorus W (Prokaryotes > Bacteria > Bdellovibrionota > Bdellovibrio)
Derived from the reference map by orthology, which does not show that the pathway is active here.
Class: Metabolism > Metabolism of cofactors and vitamins

NAD biosynthesis, aspartate => quinolinate => NAD (module M00115, complete in this genome):
1) L-Aspartate => Iminoaspartate. L-Aspartate + Oxygen <=> Iminoaspartate + Hydrogen peroxide (R00481, EC 1.4.3.16). Catalysed by L-aspartate oxidase: BDW_11460.
2) Iminoaspartate => Quinolinate. Quinolinate + 2 H2O + Orthophosphate <=> Iminoaspartate + Glycerone phosphate (R04292, EC 2.5.1.72). Catalysed by quinolinate synthase: BDW_13545.
3) Quinolinate => Nicotinate D-ribonucleotide. Nicotinate D-ribonucleotide + Diphosphate + CO2 <=> Quinolinate + 5-Phospho-alpha-D-ribose 1-diphosphate (R03348, EC 2.4.2.19). Catalysed by nicotinate-nucleotide pyrophosphorylase (carboxylating): BDW_09980.
4) Nicotinate D-ribonucleotide <=> Deamino-NAD+. ATP + Nicotinate D-ribonucleotide <=> Diphosphate + Deamino-NAD+ (R03005, EC 2.7.7.18). Catalysed by nicotinate-nucleotide adenylyltransferase: BDW_14125.
5) Deamino-NAD+ => NAD+. ATP + Deamino-NAD+ + L-Glutamine + H2O <=> AMP + Diphosphate + NAD+ + L-Glutamate (R00257, EC 6.3.5.1). Catalysed by NAD+ synthase (glutamine-hydrolysing): BDW_14080.

Further reactions:
* Succinate semialdehyde => Succinate. Succinate semialdehyde + NAD+ + H2O <=> Succinate + NADH + H+ (R00713, EC 1.2.1.16). Catalysed by succinate-semialdehyde dehydrogenase / glutarate-semialdehyde dehydrogenase: BDW_06915.
* Succinate semialdehyde => Succinate. Succinate semialdehyde + NADP+ + H2O <=> Succinate + NADPH + H+ (R00714, EC 1.2.1.16, 1.2.1.79). Catalysed by succinate-semialdehyde dehydrogenase / glutarate-semialdehyde dehydrogenase: BDW_06915.
* Nicotinate D-ribonucleoside <=> Nicotinate. Nicotinate D-ribonucleoside + Orthophosphate <=> Nicotinate + alpha-D-Ribose 1-phosphate + H+ (R02295, EC 2.4.2.1). Catalysed by purine-nucleoside phosphorylase: BDW_14170.
* Deamino-NAD+ => Nicotinate D-ribonucleotide. Deamino-NAD+ + H2O <=> AMP + Nicotinate D-ribonucleotide (R03004, EC 3.6.1.9). Catalysed by nucleoside triphosphate diphosphatase: BDW_05060.
* NAD+ => Nicotinamide D-ribonucleotide. NAD+ + H2O <=> AMP + Nicotinamide D-ribonucleotide (R00103, EC 3.6.1.9). Catalysed by nucleoside triphosphate diphosphatase: BDW_05060.
* Nicotinamide D-ribonucleotide <=> NAD+. ATP + Nicotinamide D-ribonucleotide <=> Diphosphate + NAD+ (R00137, EC 2.7.7.18). Catalysed by nicotinate-nucleotide adenylyltransferase: BDW_14125.
* NAD+ => NADP+. ATP + NAD+ <=> ADP + NADP+ (R00104, EC 2.7.1.23). Catalysed by NAD+ kinase: BDW_11650.
* NAD+ => Nicotinamide. NAD+ + Histone N6-acetyl-L-lysine + H2O <=> Nicotinamide + Histone-L-lysine + O-Acetyl-ADP-ribose + H+ (R10633, EC 2.3.1.286). Catalysed by NAD-dependent protein deacetylase/lipoamidase: BDW_10095.
* NAD+ => Nicotinamide. NAD+ + Protein N6-acetyl-L-lysine + H2O <=> Nicotinamide + Protein lysine + O-Acetyl-ADP-ribose + H+ (R10634, EC 2.3.1.286). Catalysed by NAD-dependent protein deacetylase/lipoamidase: BDW_10095.
* Nicotinamide D-ribonucleotide => Nicotinate D-ribonucleotide. Nicotinamide D-ribonucleotide + H2O <=> Nicotinate D-ribonucleotide + Ammonia (R02322, EC 3.5.1.42). Catalysed by nicotinamide-nucleotide amidase: BDW_01770.
* Nicotinamide-beta-riboside <=> Nicotinamide. Nicotinamide-beta-riboside + Orthophosphate <=> Nicotinamide + alpha-D-Ribose 1-phosphate (R02294, EC 2.4.2.1). Catalysed by purine-nucleoside phosphorylase: BDW_14170.

Modules complete in this genome:
* NAD biosynthesis, aspartate => quinolinate => NAD (M00115)
